Pathway: 2-Oxocarboxylic acid metabolism - Streptococcus ilei I-P16
KEGG pathway sip01210
Organism: Streptococcus ilei I-P16 (Prokaryotes > Bacteria > Bacilli > Streptococcus)
Projected from a reference pathway through KEGG orthologs, so not all of it need apply to this organism.
Class: Pathway map

2-Oxocarboxylic acids, also called 2-oxo acids and alpha-keto acids, are the most elementary set of metabolites that includes pyruvate (2-oxopropanoate), 2-oxobutanoate, oxaloacetate (2-oxosuccinate) and 2-oxoglutarate. This diagram illustrates the architecture of chain extension and modification reaction modules for 2-oxocarboxylic acids. The chain extension module RM001 is a tricarboxylic pathway where acetyl-CoA derived carbon is used to extend the chain length by one. The chain modification modules RM002 (including RM032) and RM033, together with a reductive amination step (RC00006 or RC00036), generate basic and branched-chain amino acids, respectively. The modification module RM030 is used in the biosynthesis of glucosinolates, a class of plant secondary metabolites, for conversion to oxime followed by addition of thio-glucose moiety. Furthermore, the chain extension from 2-oxoadipate to 2-oxosuberate is followed by coenzyme B biosynthesis in methonogenic archaea.

## Valine/isoleucine biosynthesis, pyruvate => valine / 2-oxobutanoate => isoleucine (module M00019, complete in this genome)
Step 1: Pyruvate => (S)-2-Acetolactate. (S)-2-Acetolactate + CO2 <=> 2 Pyruvate (R00226, EC 2.2.1.6). Catalysed by acetolactate synthase I/II/III large subunit: N597_01020; acetolactate synthase I/III small subunit: N597_01025.
Step 2: (S)-2-Acetolactate <=> 3-Hydroxy-3-methyl-2-oxobutanoic acid (R05071, EC 1.1.1.86). Catalysed by ketol-acid reductoisomerase: N597_01030.
Step 3: 3-Hydroxy-3-methyl-2-oxobutanoic acid => (R)-2,3-Dihydroxy-3-methylbutanoate. (R)-2,3-Dihydroxy-3-methylbutanoate + NADP+ <=> 3-Hydroxy-3-methyl-2-oxobutanoic acid + NADPH + H+ (R04440, EC 1.1.1.86). Catalysed by ketol-acid reductoisomerase: N597_01030.
  Alternative to steps 2-3: (S)-2-Acetolactate => (R)-2,3-Dihydroxy-3-methylbutanoate. (R)-2,3-Dihydroxy-3-methylbutanoate + NADP+ <=> (S)-2-Acetolactate + NADPH + H+ (R04439, EC 1.1.1.86). Catalysed by ketol-acid reductoisomerase: N597_01030.
Step 4: (R)-2,3-Dihydroxy-3-methylbutanoate => 3-Methyl-2-oxobutanoic acid. (R)-2,3-Dihydroxy-3-methylbutanoate <=> 3-Methyl-2-oxobutanoic acid + H2O (R04441, EC 4.2.1.9). Catalysed by dihydroxy-acid dehydratase: N597_09675.
Step 5: 3-Methyl-2-oxobutanoic acid <=> L-Valine. L-Valine + 2-Oxoglutarate <=> 3-Methyl-2-oxobutanoic acid + L-Glutamate (R01214, EC 2.6.1.42). Catalysed by branched-chain amino acid aminotransferase: N597_03900.
Step 6: New starting compound: 2-Oxobutanoate => (S)-2-Aceto-2-hydroxybutanoate. Pyruvate + 2-Oxobutanoate <=> (S)-2-Aceto-2-hydroxybutanoate + CO2 (R08648, EC 2.2.1.6). Catalysed by acetolactate synthase I/II/III large subunit: N597_01020; acetolactate synthase I/III small subunit: N597_01025.
Step 7: (S)-2-Aceto-2-hydroxybutanoate <=> (R)-3-Hydroxy-3-methyl-2-oxopentanoate (R05069, EC 1.1.1.86). Catalysed by ketol-acid reductoisomerase: N597_01030.
Step 8: (R)-3-Hydroxy-3-methyl-2-oxopentanoate => (R)-2,3-Dihydroxy-3-methylpentanoate. (R)-2,3-Dihydroxy-3-methylpentanoate + NADP+ <=> (R)-3-Hydroxy-3-methyl-2-oxopentanoate + NADPH + H+ (R05068, EC 1.1.1.86). Catalysed by ketol-acid reductoisomerase: N597_01030.
Step 9: (R)-2,3-Dihydroxy-3-methylpentanoate => (S)-3-Methyl-2-oxopentanoic acid. (R)-2,3-Dihydroxy-3-methylpentanoate <=> (S)-3-Methyl-2-oxopentanoic acid + H2O (R05070, EC 4.2.1.9). Catalysed by dihydroxy-acid dehydratase: N597_09675.
Step 10: (S)-3-Methyl-2-oxopentanoic acid <=> L-Isoleucine. L-Isoleucine + 2-Oxoglutarate <=> (S)-3-Methyl-2-oxopentanoic acid + L-Glutamate (R02199, EC 2.6.1.42). Catalysed by branched-chain amino acid aminotransferase: N597_03900.

## Leucine biosynthesis, 2-oxoisovalerate => 2-oxoisocaproate (module M00432, complete in this genome)
Step 1: 3-Methyl-2-oxobutanoic acid + Acetyl-CoA => alpha-Isopropylmalate. alpha-Isopropylmalate + CoA <=> Acetyl-CoA + 3-Methyl-2-oxobutanoic acid + H2O (R01213, EC 2.3.3.13). Catalysed by 2-isopropylmalate synthase: N597_03805.
Step 2: alpha-Isopropylmalate => (2R,3S)-3-Isopropylmalate. alpha-Isopropylmalate <=> 2-Isopropylmaleate + H2O (R03968, EC 4.2.1.33). Catalysed by 3-isopropylmalate/(R)-2-methylmalate dehydratase large subunit: N597_03820; 3-isopropylmalate/(R)-2-methylmalate dehydratase small subunit: N597_03825. Then: (2R,3S)-3-Isopropylmalate <=> 2-Isopropylmaleate + H2O (R04001, EC 4.2.1.33). Catalysed by 3-isopropylmalate/(R)-2-methylmalate dehydratase large subunit: N597_03820; 3-isopropylmalate/(R)-2-methylmalate dehydratase small subunit: N597_03825.
Step 3: (2R,3S)-3-Isopropylmalate => 4-Methyl-2-oxopentanoate. (2R,3S)-3-Isopropylmalate + NAD+ <=> (2S)-2-Isopropyl-3-oxosuccinate + NADH + H+ (R04426, EC 1.1.1.85). Catalysed by 3-isopropylmalate dehydrogenase: N597_03810. Then: 4-Methyl-2-oxopentanoate + CO2 <=> (2S)-2-Isopropyl-3-oxosuccinate (R01652). Non-enzymatic.

## Isoleucine biosynthesis, pyruvate => 2-oxobutanoate (module M00535, partly present)
Step 1: Pyruvate => (R)-2-Methylmalate. Reaction R07399. No gene is listed for this step.
Step 2: (R)-2-Methylmalate => 2-Methylmaleate. (R)-2-Methylmalate <=> 2-Methylmaleate + H2O (R03896, EC 4.2.1.35). Catalysed by 3-isopropylmalate/(R)-2-methylmalate dehydratase large subunit: N597_03820; 3-isopropylmalate/(R)-2-methylmalate dehydratase small subunit: N597_03825.
Step 3: 2-Methylmaleate => D-erythro-3-Methylmalate. 2-Methylmaleate + H2O <=> D-erythro-3-Methylmalate (R03898, EC 4.2.1.35). Catalysed by 3-isopropylmalate/(R)-2-methylmalate dehydratase large subunit: N597_03820; 3-isopropylmalate/(R)-2-methylmalate dehydratase small subunit: N597_03825.
Step 4: D-erythro-3-Methylmalate => 2-Oxobutanoate. 2-Oxobutanoate + CO2 + NADH + H+ <=> D-erythro-3-Methylmalate + NAD+ (R00994, EC 1.1.1.85). Catalysed by 3-isopropylmalate dehydrogenase: N597_03810.

## Further reactions
  L-Aspartate => 4-Phospho-L-aspartate. ATP + L-Aspartate <=> ADP + 4-Phospho-L-aspartate (R00480, EC 2.7.2.4). Catalysed by aspartate kinase: N597_01265.
  4-Phospho-L-aspartate => L-Aspartate 4-semialdehyde. L-Aspartate 4-semialdehyde + Orthophosphate + NADP+ <=> 4-Phospho-L-aspartate + NADPH + H+ (R02291, EC 1.2.1.11). Catalysed by aspartate-semialdehyde dehydrogenase: N597_04060.
  2-Oxoglutarate <=> L-Glutamate. L-Alanine + 2-Oxoglutarate <=> Pyruvate + L-Glutamate (R00258, EC 2.6.1.2). Catalysed by alanine-synthesizing transaminase: N597_07210.
  2-Oxoglutarate => Succinyl-CoA. 2-Oxoglutarate + CoA + NAD+ <=> Succinyl-CoA + CO2 + NADH + H+ (R08549, EC 1.2.1.105). Catalysed by dihydrolipoyl dehydrogenase: N597_04145.
  2-Oxoadipate => Glutaryl-CoA. 2-Oxoadipate + CoA + NAD+ <=> Glutaryl-CoA + CO2 + NADH + H+ (R01933, EC 1.2.1.-). Catalysed by dihydrolipoyl dehydrogenase: N597_04145.
  Pyruvate => Acetyl-CoA. Pyruvate + CoA + NAD+ <=> Acetyl-CoA + CO2 + NADH + H+ (R00209, EC 1.2.1.104). Catalysed by pyruvate dehydrogenase E1 component subunit alpha: N597_04130; pyruvate dehydrogenase E1 component subunit beta: N597_04135; dihydrolipoyl dehydrogenase: N597_04145; pyruvate dehydrogenase E2 component (dihydrolipoyllysine-residue acetyltransferase): N597_04140.
  (S)-2-Acetolactate => (R)-Acetoin. (S)-2-Acetolactate <=> (R)-Acetoin + CO2 (R02948, EC 4.1.1.5). Catalysed by acetolactate decarboxylase: N597_05980.
  3-Methyl-2-oxobutanoic acid => 2-Methylpropanoyl-CoA. 3-Methyl-2-oxobutanoic acid + CoA + NAD+ <=> 2-Methylpropanoyl-CoA + CO2 + NADH + H+ (R01210, EC 1.2.1.25). Catalysed by dihydrolipoyl dehydrogenase: N597_04145.
  2-Oxobutanoate <=> (S)-2-Aminobutanoate. (S)-2-Aminobutanoate + 2-Oxoglutarate <=> 2-Oxobutanoate + L-Glutamate (R10991, EC 2.6.1.42). Catalysed by branched-chain amino acid aminotransferase: N597_03900.
  (S)-3-Methyl-2-oxopentanoic acid => (S)-2-Methylbutanoyl-CoA. (S)-3-Methyl-2-oxopentanoic acid + CoA + NAD+ <=> (S)-2-Methylbutanoyl-CoA + CO2 + NADH + H+ (R03171, EC 1.2.1.25). Catalysed by dihydrolipoyl dehydrogenase: N597_04145.
  alpha-Isopropylmalate => (2R,3S)-3-Isopropylmalate. (2R,3S)-3-Isopropylmalate <=> alpha-Isopropylmalate (R10170, EC 4.2.1.33). Catalysed by 3-isopropylmalate/(R)-2-methylmalate dehydratase large subunit: N597_03820; 3-isopropylmalate/(R)-2-methylmalate dehydratase small subunit: N597_03825.
  (2R,3S)-3-Isopropylmalate => 4-Methyl-2-oxopentanoate. (2R,3S)-3-Isopropylmalate + NAD+ <=> 4-Methyl-2-oxopentanoate + CO2 + NADH + H+ (R10052, EC 1.1.1.85). Catalysed by 3-isopropylmalate dehydrogenase: N597_03810.
  4-Methyl-2-oxopentanoate <=> L-Leucine. L-Leucine + 2-Oxoglutarate <=> 4-Methyl-2-oxopentanoate + L-Glutamate (R01090, EC 2.6.1.42). Catalysed by branched-chain amino acid aminotransferase: N597_03900.
  4-Methyl-2-oxopentanoate => 3-Methylbutanoyl-CoA. 4-Methyl-2-oxopentanoate + CoA + NAD+ <=> 3-Methylbutanoyl-CoA + CO2 + NADH + H+ (R01651, EC 1.2.1.25). Catalysed by dihydrolipoyl dehydrogenase: N597_04145.
  2-(2'-Methylthio)ethylmalic acid <=> 3-(2'-Methylthio)ethylmalic acid (R08620, EC 4.2.1.170). Catalysed by 3-isopropylmalate/(R)-2-methylmalate dehydratase large subunit: N597_03820.
  Links 2-Oxo-5-methylthiopentanoic acid and Homomethionine. 2-Oxo-5-methylthiopentanoic acid + L-Amino acid <=> Homomethionine + 2-Oxo acid (R08622, EC 2.6.1.-). Catalysed by branched-chain amino acid aminotransferase: N597_03900.
  2-(3'-Methylthio)propylmalic acid <=> 3-(3'-Methylthio)propylmalic acid (R08624, EC 4.2.1.170). Catalysed by 3-isopropylmalate/(R)-2-methylmalate dehydratase large subunit: N597_03820.
  Links 2-Oxo-6-methylthiohexanoic acid and Dihomomethionine. 2-Oxo-6-methylthiohexanoic acid + L-Amino acid <=> Dihomomethionine + 2-Oxo acid (R08626, EC 2.6.1.-). Catalysed by branched-chain amino acid aminotransferase: N597_03900.
  2-(4'-Methylthio)butylmalic acid <=> 3-(4'-Methylthio)butylmalic acid (R08628, EC 4.2.1.170). Catalysed by 3-isopropylmalate/(R)-2-methylmalate dehydratase large subunit: N597_03820.
  2-(5'-Methylthio)pentylmalic acid <=> 3-(5'-Methylthio)pentylmalic acid (R08634, EC 4.2.1.170). Catalysed by 3-isopropylmalate/(R)-2-methylmalate dehydratase large subunit: N597_03820.
  2-(6'-Methylthio)hexylmalic acid <=> 3-(6'-Methylthio)hexylmalic acid (R08641, EC 4.2.1.170). Catalysed by 3-isopropylmalate/(R)-2-methylmalate dehydratase large subunit: N597_03820.
  2-(7'-Methylthio)heptylmalic acid <=> 3-(7'-Methylthio)heptylmalic acid (R08645, EC 4.2.1.170). Catalysed by 3-isopropylmalate/(R)-2-methylmalate dehydratase large subunit: N597_03820.

## Modules complete in this genome
  Valine/isoleucine biosynthesis, pyruvate => valine / 2-oxobutanoate => isoleucine (M00019)
  Leucine biosynthesis, 2-oxoisovalerate => 2-oxoisocaproate (M00432)
  Pyruvate oxidation, pyruvate => acetyl-CoA (M00307)
